1196184.3 (emmamglass/PATHGENN): Butanoate metabolism
Organism: Listeria monocytogenes serotype 1/2a str. 08-6997
4 reactions and 7 genes.
The model file names no subsystems; reactions are grouped by the subsystem or pathway that their identifiers have in BiGG, VMH, KEGG or MetaCyc, so a group may be only a fragment of its pathway.
Identifiers like lmo:lmo1992 are KEGG genes, often of other species, which seem to stand in for this genome's matching genes.

reaction | equation | compartment | EC | gene rule | PMID
(S)-2-Hydroxy-2-Methyl-3-Oxobutanoate Carboxy-Lyase | H+ + (2S)-2-hydroxy-2-methyl-3-oxobutanoate -> (-)-acetoin + CO2 | cytosol | 4.1.1.5 | lmo:lmo1992 | -
Atp:Butanoate 1-Phosphotransferase | Butyrate + ATP <-> ADP + Butanoylphosphate | cytosol | 2.7.2.7 | lmn:LM5578_1509 or lmo:lmo1370 | -
Butanoyl-Coa:Phosphate Butanoyltransferase | Phosphate + Butyryl-CoA <-> Butanoylphosphate + CoA | cytosol | 2.3.1.19 | lmn:LM5578_1508 or cni:Calni_0776 | -
butanal dehydrogenase | Butanal + NAD + CoA <-> NADH + H+ + Butyryl-CoA | cytosol | 1.2.1.10, 1.2.1.57, 1.2.1.87 | lmn:LM5578_1252 or lmo:lmo1634 | -

Genes: lmn:LM5578_1508, cni:Calni_0776, lmo:lmo1992, lmn:LM5578_1509, lmo:lmo1370, lmn:LM5578_1252, lmo:lmo1634